iEcSMS35_1347 (pascalaldo/bigg_models_data): Inner Membrane
Organism: an organism or community that the file does not name
3 reactions.

reaction | equation | compartment | EC | gene rule | PMID
MANGLYCptspp: 2-O-alpha-mannosyl-D-glycerate transport via PEP:Pyr PTS (periplasm) | Phosphoenolpyruvate [cytosol] + 2(alpha-D-Mannosyl)-D-glycerate [periplasm] => Pyruvate [cytosol] + 2(alpha-D-Mannosyl-6-phosphate)-D-glycerate [cytosol] | several | - | - | -
PSCLYSt2pp: psicoselysine transport via proton symport (periplasm) | psicoselysine [periplasm] + H+ [periplasm] => psicoselysine [cytosol] + H+ [cytosol] | several | - | - | -
MMETt2pp: S-methylmethionine permease (periplasm) | S-Methyl-L-methionine [periplasm] + H+ [periplasm] => S-Methyl-L-methionine [cytosol] + H+ [cytosol] | several | - | - | -